# De Novo Triacylglycerol Biosynthesis TG(22:0/22:2(13Z,16Z)/22:0) (SMP0019874, PW020749)

Organism: Homo sapiens
Category: Metabolic

## Steps
1. NADH + Dihydroxyacetone phosphate + Hydrogen Ion => NAD + Glycerol 3-phosphate; catalysed by Glycerol-3-phosphate dehydrogenase [NAD(+)], cytoplasmic (GPD1)
2. Docosanoyl-CoA + Glycerol 3-phosphate => Coenzyme A + LPA(22:0/0:0); catalysed by Glycerol-3-phosphate acyltransferase 1, mitochondrial (GPAM)
3. Docosadienoyl-CoA + LPA(22:0/0:0) => Coenzyme A + PA(22:0/22:2(13Z,16Z)); catalysed by 1-acyl-sn-glycerol-3-phosphate acyltransferase alpha (AGPAT1)
4. PA(22:0/22:2(13Z,16Z)) + Water => DG(22:0/22:2(13Z,16Z)/0:0) + Phosphate; catalysed by Phosphatidate phosphatase LPIN1 (LPIN1)
5. DG(22:0/22:2(13Z,16Z)/0:0) + Docosanoyl-CoA => Coenzyme A + TG(22:0/22:2(13Z,16Z)/22:0); catalysed by Diacylglycerol O-acyltransferase 1 (DGAT1)

## Linked pathways
Glycolysis via Dihydroxyacetone phosphate

## Proteins
Glycerol-3-phosphate acyltransferase 1, mitochondrial (GPAM, Q9HCL2); Glycerol-3-phosphate dehydrogenase [NAD(+)], cytoplasmic (GPD1, P21695); 1-acyl-sn-glycerol-3-phosphate acyltransferase alpha (AGPAT1, Q99943); Diacylglycerol O-acyltransferase 1 (DGAT1, O75907); Phosphatidate phosphatase LPIN1 (LPIN1, Q14693)

## Metabolites
Coenzyme A; DG(22:0/22:2(13Z,16Z)/0:0); Dihydroxyacetone phosphate; Docosadienoyl-CoA; Docosanoyl-CoA; Glycerol 3-phosphate; Hydrogen Ion; LPA(22:0/0:0); NAD; NADH; PA(22:0/22:2(13Z,16Z)); Phosphate; TG(22:0/22:2(13Z,16Z)/22:0); Water

## Summary
A triglyceride (TG, triacylglycerol, TAG, or triacylglyceride) is an ester derived from glycerol and three fatty acids. Triglycerides are the main constituents of body fat in humans and other animals, as well as vegetable fat. They are also present in the blood to enable the bidirectional transference of adipose fat and blood glucose from the liver, and are a major component of human skin oils. (Wikipedia) De novo biosynthesis of triglycerides is also known as the phosphatidic acid pathway, and it is mainly associated with the liver and adipose tissue. All membrane-localized enzymes are coloured dark green in the image. First, dihydroxyacetone phosphate (or glycerone phosphate) from glycolysis is used by the cytosolic enzyme glycerol-3-phosphate dehydrogenase [NAD(+)] to synthesize sn-glycerol 3-phosphate. Second, the mitochondrial outer membrane enzyme glycerol-3-phosphate acyltransferase esterifies an acyl-group to the sn-1 position of sn-glycerol 3-phosphate to form 1-acyl-sn-glycerol 3-phosphate (lysophosphatidic acid or LPA). The next three steps are localized to the endoplasmic reticulum membrane. The enzyme 1-acyl-sn-glycerol-3-phosphate acyltransferase converts LPA into phosphatidic acid (1,2-diacyl-sn-glycerol 3-phosphate) by esterifying an acyl-group to the sn-2 position of the glycerol backbone. Next, magnesium-dependent phosphatidate phosphatase catalyzes the conversion of phosphatidic acid into diacylglycerol. Last, the enzyme diacylglycerol O-acyltransferase synthesizes triacylglycerol from diacylglycerol and a fatty acyl-CoA.

## References
PMID 18238778, PMID 21873652, PMID 16214399, PMID 8944226, PMID 24549054, PMID 7772607, PMID 14702039, PMID 17974005